Urea cycle in Escherichia coli TW10828
Subsystem of AGORA2 Escherichia coli TW10828, a genome-scale metabolic model of Escherichia coli TW10828, version 2.01. It holds 7 reactions and 10 genes.

- Acetyl-CoA + L-glutamate => N-acetyl-L-glutamate(2-) + CoA + H+ in the cytosol. N-acetylglutamate synthase (EC 2.3.1.1), encoded by 913089.3.3676_1.peg.
- N(2)-acetyl-L-ornithine + H2O <=> Acetate + Ornithine in the cytosol. Acetylornithine deacetylase, reversible (EC 3.5.1.14, 3.5.1.16), encoded by 913089.3.1374_14.peg or 913089.3.2566_8.peg or 913089.3.2822_10.peg or 913089.3.4397_14.peg.
- Carbamoyl phosphate + Ornithine <=> L-citrulline + H+ + phosphate in the cytosol. ornithine carbamoyltransferase (EC 2.1.3.3), encoded by 913089.3.759_21.peg.
- H+ + Ornithine => CO2 + Putrescine in the cytosol. Ornithine Decarboxylase (EC 4.1.1.17), encoded by TW10828_RS0123130 or TW10828_RS0117720.
- S-Adenosylmethioninamine + Putrescine => 5-Methylthioadenosine + H+ + Spermidine in the cytosol. Spermidine Synthase (EC 2.5.1.16), encoded by TW10828_RS0115695.
- 2-acetamido-5-oxopentanoate + NADP+ + phosphate <=> N-acetyl-L-gamma-glutamyl phosphate(3-) + H+ + NADPH in the cytosol. N-acetyl-g-glutamyl-phosphate reductase (EC 1.2.1.38), encoded by 913089.3.4053.peg.
- L-Glutamate 5-semialdehyde => 1-Pyrroline-5-carboxylate + H2O + H+ in the cytosol. L-Glutamate 5-Semialdehyde Dehydratase (Spontaneous), no gene assigned.

Genes: 913089.3.3676_1.peg, 913089.3.1374_14.peg, 913089.3.2566_8.peg, 913089.3.2822_10.peg, 913089.3.4397_14.peg, 913089.3.4053.peg, 913089.3.759_21.peg, TW10828_RS0123130, TW10828_RS0117720, TW10828_RS0115695